MAGs_co_1366 (ParkinsonLab/ChickenGIT_modeling): pentose phosphate pathway (non-oxidative branch) II
Organism: an organism or community that the file does not name
19 reactions and 4 genes.

- PPi + D-fructose-6-phosphate → Phosphate + H+ + D-fructose-1,6-bisphosphate in the cytosol. diphosphate:D-fructose-6-phosphate 1-phosphotransferase (EC 2.7.1.90), encoded by MAGs_co_1366_fna191_1024_2094.
- D-fructose-1,6-bisphosphate ⇌ Glycerone-phosphate + Glyceraldehyde3-phosphate in the cytosol. D-fructose-1,6-bisphosphate D-glyceraldehyde-3-phosphate-lyase (glycerone-phosphate-forming) (EC 4.1.2.13, 4.1.2.7), encoded by MAGs_co_1366_fna70_5883_6929.
- Sedoheptulose 1,7-bisphosphate ⇌ Glycerone-phosphate + D-Erythrose4-phosphate in the cytosol. Sedoheptulose 1,7-bisphosphate D-glyceraldehyde-3-phosphate-lyase (EC 4.1.2.13, 4.1.2.7), encoded by MAGs_co_1366_fna70_5883_6929.
- D-fructose-1-phosphate ⇌ Glycerone-phosphate + D-Glyceraldehyde in the cytosol. D-Fructose 1-phosphate D-glyceraldehyde-3-phosphate-lyase (EC 4.1.2.13, 4.1.2.7), encoded by MAGs_co_1366_fna70_5883_6929.
- 1,6-di-O-phosphonato-beta-D-fructofuranose ⇌ Glycerone-phosphate + Glyceraldehyde3-phosphate in the cytosol. beta-D-fructose-1,6-bisphosphate D-glyceraldehyde-3-phosphate-lyase (glycerone-phosphate-forming) (EC 4.1.2.13, 4.1.2.7), encoded by MAGs_co_1366_fna70_5883_6929.
- D-fructose-6-phosphate + Glyceraldehyde3-phosphate ⇌ D-Xylulose5-phosphate + D-Erythrose4-phosphate in the cytosol. D-Fructose 6-phosphate:D-glyceraldehyde-3-phosphate glycolaldehyde transferase (EC 2.2.1.1), encoded by MAGs_co_1366_fna92_4174_6108.
- D-Ribulose5-phosphate ⇌ D-Xylulose5-phosphate in the cytosol. D-Ribulose-5-phosphate 3-epimerase (EC 5.1.3.1), encoded by MAGs_co_1366_fna70_3194_2556.
- Glyceraldehyde3-phosphate + Sedoheptulose7-phosphate ⇌ ribose-5-phosphate + D-Xylulose5-phosphate in the cytosol. Sedoheptulose-7-phosphate:D-glyceraldehyde-3-phosphate glycolaldehyde transferase (EC 2.2.1.1), encoded by MAGs_co_1366_fna92_4174_6108.
- ribose-5-phosphate ⇌ D-Ribulose5-phosphate in the cytosol. D-ribose-5-phosphate aldose-ketose-isomerase (EC 5.3.1.6), no gene assigned.
- alpha-D-Ribose 5-phosphate ⇌ D-Ribulose5-phosphate in the cytosol. D-ribose-5-phosphate aldose-ketose-isomerase (EC 5.3.1.6), no gene assigned.
- ribose-5-phosphate + Aminofructose 6-phosphate ⇌ Sedoheptulose7-phosphate + Iminoerythrose 4-phosphate in the cytosol. sedoheptulose-7-phosphate:D-glyceraldehyde-3-phosphate glycolaldehydetransferase (EC 2.2.1.1), encoded by MAGs_co_1366_fna92_4174_6108.
- TPP + Sedoheptulose7-phosphate ⇌ ribose-5-phosphate + 2-(1,2-Dihydroxyethyl)-TPP in the cytosol. D-Sedoheptulose-7-phosphate:thiamin diphosphate glycolaldehydetransferase (EC 2.2.1.1), encoded by MAGs_co_1366_fna92_4174_6108.
- TPP + D-Xylulose5-phosphate ⇌ Glyceraldehyde3-phosphate + 2-(1,2-Dihydroxyethyl)-TPP in the cytosol. D-xylulose-5-phosphate:thiamin diphosphate glycolaldehydetransferase (EC 2.2.1.1), encoded by MAGs_co_1366_fna92_4174_6108.
- Glyceraldehyde3-phosphate + Sedoheptulose7-phosphate ⇌ D-Xylulose5-phosphate + alpha-D-Ribose 5-phosphate in the cytosol. Sedoheptulose-7-phosphate:D-glyceraldehyde-3-phosphate glycolaldehyde transferase (EC 2.2.1.1), encoded by MAGs_co_1366_fna92_4174_6108.
- Glyceraldehyde3-phosphate + 6-O-phosphonato-beta-D-fructofuranose ⇌ D-Xylulose5-phosphate + D-Erythrose4-phosphate in the cytosol. beta-D-Fructose 6-phosphate:D-glyceraldehyde-3-phosphate glycolaldehyde transferase (EC 2.2.1.1), encoded by MAGs_co_1366_fna92_4174_6108.
- Aminofructose 6-phosphate + alpha-D-Ribose 5-phosphate ⇌ Sedoheptulose7-phosphate + Iminoerythrose 4-phosphate in the cytosol. sedoheptulose-7-phosphate:D-glyceraldehyde-3-phosphate glycolaldehydetransferase (EC 2.2.1.1), encoded by MAGs_co_1366_fna92_4174_6108.
- TPP + Sedoheptulose7-phosphate ⇌ 2-(1,2-Dihydroxyethyl)-TPP + alpha-D-Ribose 5-phosphate in the cytosol. D-Sedoheptulose-7-phosphate:thiamin diphosphate glycolaldehydetransferase (EC 2.2.1.1), encoded by MAGs_co_1366_fna92_4174_6108.
- PPi + 6-O-phosphonato-beta-D-fructofuranose → Phosphate + H+ + 1,6-di-O-phosphonato-beta-D-fructofuranose in the cytosol. diphosphate:beta-D-fructose-6-phosphate 1-phosphotransferase (EC 2.7.1.90), encoded by MAGs_co_1366_fna191_1024_2094.
- L-ribulose-5-phosphate ⇌ L-Xylulose 5-phosphate in the cytosol. Ribulose Phosphate 3 Epimerase (EC 5.1.3.1), encoded by MAGs_co_1366_fna70_3194_2556.

Genes: MAGs_co_1366_fna191_1024_2094, MAGs_co_1366_fna92_4174_6108, MAGs_co_1366_fna70_5883_6929, MAGs_co_1366_fna70_3194_2556